EMBL GEMs Megasphaera genomosp type 1 str 28L: Riboflavin metabolism
Organism: Megasphaera genomosp type 1 str 28L
3 reactions and 2 genes.
The model file names no subsystems; reactions are grouped by the subsystem or pathway that their identifiers have in BiGG, VMH, KEGG or MetaCyc, so a group may be only a fragment of its pathway.

reaction | equation | compartment | EC | gene rule | PMID
ACP1_FMN: ACP1 FMN | FMN + H2O -> Phosphate + Riboflavin | cytosol | 3.1.3.2 | WP_009369430.1 | -
GTPCII: GTP cyclohydrolase II | GTP + 3 H2O -> Formate + 2 H+ + Diphosphate + 2 5 Diamino 6 hydroxy 4 5 phosphoribosylamino pyrimidine | cytosol | - | - | -
DHPPDA: Diaminohydroxyphosphoribosylaminopyrimidine deaminase | H+ + H2O + 2 5 Diamino 6 hydroxy 4 5 phosphoribosylamino pyrimidine -> 5-Amino-6-(5'-phosphoribosylamino)uracil + Ammonium | cytosol | - | WP_009381374.1 | -

Genes: WP_009369430.1, WP_009381374.1